Geraniol degradation in Lactiplantibacillus plantarum
Subsystem of Lactobacillus plantarum strain Nizo1839 (Tjmoutinho/Lactobacillus), a genome-scale metabolic model of Lactiplantibacillus plantarum. It holds 4 reactions and 2 genes.
The model file names no subsystems; reactions are grouped by the subsystem or pathway that their identifiers have in BiGG, VMH, KEGG or MetaCyc, so a group may be only a fragment of its pathway.

- H2O + NAD + Geranial <=> NADH + 2 H+ + Geranic acid in the cytosol. rxn07875 (EC 1.2.1.-, 1.2.1.86), encoded by 1590_._229_._peg_._1900.
- 3-Hydroxy-3-(4-methylpent-3-en-1-yl)glutaryl-CoA <=> Acetate + 7-Methyl-3-oxo-6-octenoyl-CoA in the cytosol. 3-hydroxy-3-(4-methylpent-3-en-1-yl)glutaryl-CoA acetate-lyase (7-methyl-3-oxooct-6-enoyl-CoA-forming) (EC 4.1.3.26, 4.1.3.4), encoded by 1590_._229_._peg_._2852.
- H2O + NAD + (R)-(+)-Citronellal <=> NADH + 2 H+ + Citronellate in the cytosol. rxn07876 (EC 1.2.1.-), encoded by 1590_._229_._peg_._1900.
- H2O + NAD + (S)-(-)-Citronellal <=> NADH + 2 H+ + Citronellate in the cytosol. rxn07885 (EC 1.2.1.-), encoded by 1590_._229_._peg_._1900.

Genes: 1590_._229_._peg_._1900, 1590_._229_._peg_._2852